A KEGG organism pathway
Organism: Rhodococcus opacus PD630 (Prokaryotes > Bacteria > Actinomycetota > Rhodococcus)
Genes are placed on KEGG's reference pathway by orthology. The organism may not use every step.

Reaction sequence 1
1. Benzoate => (1R,6S)-1,6-Dihydroxycyclohexa-2,4-diene-1-carboxylate. Benzoate + NADH + H+ + Oxygen <=> (1R,6S)-1,6-Dihydroxycyclohexa-2,4-diene-1-carboxylate + NAD+ (R05621, EC 1.14.12.10). Catalysed by benzoate/toluate 1,2-dioxygenase subunit alpha: Pd630_LPD06580; benzoate/toluate 1,2-dioxygenase subunit beta: Pd630_LPD06581; benzoate/toluate 1,2-dioxygenase reductase component: Pd630_LPD06582.
2. (1R,6S)-1,6-Dihydroxycyclohexa-2,4-diene-1-carboxylate => Catechol. (1R,6S)-1,6-Dihydroxycyclohexa-2,4-diene-1-carboxylate + NAD+ <=> Catechol + NADH + CO2 + H+ (R00813, EC 1.3.1.25). Catalysed by dihydroxycyclohexadiene carboxylate dehydrogenase: Pd630_LPD06583.
3. New starting compound: Toluate => cis-1,2-Dihydroxy-4-methylcyclohexa-3,5-diene-1-carboxylate. Toluate + Oxygen + NADH + H+ <=> cis-1,2-Dihydroxy-4-methylcyclohexa-3,5-diene-1-carboxylate + NAD+ (R05290, EC 1.14.12.-). Catalysed by benzoate/toluate 1,2-dioxygenase subunit alpha: Pd630_LPD06580; benzoate/toluate 1,2-dioxygenase subunit beta: Pd630_LPD06581; benzoate/toluate 1,2-dioxygenase reductase component: Pd630_LPD06582.
4. cis-1,2-Dihydroxy-4-methylcyclohexa-3,5-diene-1-carboxylate => 4-Methylcatechol. cis-1,2-Dihydroxy-4-methylcyclohexa-3,5-diene-1-carboxylate + NAD+ <=> 4-Methylcatechol + CO2 + NADH + H+ (R05292, EC 1.3.1.67). Catalysed by dihydroxycyclohexadiene carboxylate dehydrogenase: Pd630_LPD06583.
5. New starting compound: o-Toluate => 1,2-Dihydroxy-6-methylcyclohexa-3,5-dienecarboxylate. o-Toluate + Oxygen + NADH + H+ <=> 1,2-Dihydroxy-6-methylcyclohexa-3,5-dienecarboxylate + NAD+ (R05428, EC 1.14.12.-). Catalysed by benzoate/toluate 1,2-dioxygenase subunit alpha: Pd630_LPD06580; benzoate/toluate 1,2-dioxygenase subunit beta: Pd630_LPD06581; benzoate/toluate 1,2-dioxygenase reductase component: Pd630_LPD06582.
6. 1,2-Dihydroxy-6-methylcyclohexa-3,5-dienecarboxylate => 2,3-Dihydroxytoluene. 1,2-Dihydroxy-6-methylcyclohexa-3,5-dienecarboxylate + NAD+ <=> 2,3-Dihydroxytoluene + NADH + CO2 + H+ (R05314, EC 1.3.1.68). Catalysed by dihydroxycyclohexadiene carboxylate dehydrogenase: Pd630_LPD06583.
7. New starting compound: m-Methylbenzoate => 1,6-Dihydroxy-5-methylcyclohexa-2,4-dienecarboxylate. m-Methylbenzoate + NADH + Oxygen + H+ <=> 1,6-Dihydroxy-5-methylcyclohexa-2,4-dienecarboxylate + NAD+ (R05665, EC 1.14.12.-). Catalysed by benzoate/toluate 1,2-dioxygenase subunit alpha: Pd630_LPD06580; benzoate/toluate 1,2-dioxygenase subunit beta: Pd630_LPD06581; benzoate/toluate 1,2-dioxygenase reductase component: Pd630_LPD06582.
8. 1,6-Dihydroxy-5-methylcyclohexa-2,4-dienecarboxylate => 2,3-Dihydroxytoluene. 1,6-Dihydroxy-5-methylcyclohexa-2,4-dienecarboxylate + NAD+ <=> 2,3-Dihydroxytoluene + CO2 + NADH + H+ (R05309, EC 1.3.1.-). Catalysed by dihydroxycyclohexadiene carboxylate dehydrogenase: Pd630_LPD06583.

Reaction sequence 2 (genes listed for only part of it)
1. trans-Cinnamate => cis-3-(3-Carboxyethenyl)-3,5-cyclohexadiene-1,2-diol. trans-Cinnamate + Oxygen + NADH + H+ <=> cis-3-(3-Carboxyethenyl)-3,5-cyclohexadiene-1,2-diol + NAD+ (R06783, EC 1.14.12.19). Catalysed by 3-phenylpropionate/trans-cinnamate dioxygenase ferredoxin reductase component: Pd630_LPD00822, Pd630_LPD05499, Pd630_LPD05971, Pd630_LPD06762, Pd630_LPD06952, Pd630_LPD07732; 3-phenylpropionate/trans-cinnamate dioxygenase ferredoxin component: Pd630_LPD00824, Pd630_LPD05970.
2. cis-3-(3-Carboxyethenyl)-3,5-cyclohexadiene-1,2-diol => trans-2,3-Dihydroxycinnamate. Reaction R06785. No gene is listed for this step.
3. From the substrate of step 1: trans-Cinnamate => trans-3-Hydroxycinnamate. Reaction R06781. No gene is listed for this step.
4. trans-3-Hydroxycinnamate => trans-2,3-Dihydroxycinnamate. trans-3-Hydroxycinnamate + Oxygen + NADH + H+ <=> trans-2,3-Dihydroxycinnamate + H2O + NAD+ (R06787, EC 1.14.13.127). Catalysed by 3-(3-hydroxy-phenyl)propionate hydroxylase: Pd630_LPD00132, Pd630_LPD06016, Pd630_LPD07937.
5. trans-2,3-Dihydroxycinnamate => 2-Hydroxy-6-ketononatrienedioate. trans-2,3-Dihydroxycinnamate + Oxygen <=> 2-Hydroxy-6-ketononatrienedioate (R06788, EC 1.13.11.16). Catalysed by 2,3-dihydroxyphenylpropionate 1,2-dioxygenase: Pd630_LPD12024, Pd630_LPD12044.
6. 2-Hydroxy-6-ketononatrienedioate => 2-Hydroxy-2,4-pentadienoate. 2-Hydroxy-6-ketononatrienedioate + H2O <=> 2-Hydroxy-2,4-pentadienoate + Fumarate (R06789, EC 3.7.1.14). Catalysed by 2-hydroxy-6-oxonona-2,4-dienedioate hydrolase: Pd630_LPD12040, Pd630_LPD12045.
7. 2-Hydroxy-2,4-pentadienoate => 4-Hydroxy-2-oxopentanoate. 2-Hydroxy-2,4-pentadienoate + H2O <=> 4-Hydroxy-2-oxopentanoate (R02601, EC 4.2.1.80). Catalysed by 2-keto-4-pentenoate hydratase: Pd630_LPD00984, Pd630_LPD02418, Pd630_LPD07656, Pd630_LPD12051.
8. 4-Hydroxy-2-oxopentanoate => Acetaldehyde. Acetaldehyde + Pyruvate <=> 4-Hydroxy-2-oxopentanoate (R00750, EC 4.1.3.39). Catalysed by 4-hydroxy 2-oxovalerate aldolase: Pd630_LPD00986, Pd630_LPD02420, Pd630_LPD12053.
9. Acetaldehyde => Acetyl-CoA. Acetaldehyde + CoA + NAD+ <=> Acetyl-CoA + NADH + H+ (R00228, EC 1.2.1.10). Catalysed by acetaldehyde dehydrogenase: Pd630_LPD00985, Pd630_LPD02419, Pd630_LPD12052.

Reaction sequence 3
1. Catechol => cis,cis-Muconate. Catechol + Oxygen <=> cis,cis-Muconate (R00817, EC 1.13.11.1). Catalysed by catechol 1,2-dioxygenase: Pd630_LPD06568, Pd630_LPD06742.
2. cis,cis-Muconate <=> (S)-5-Oxo-2,5-dihydrofuran-2-acetate (R06989, EC 5.5.1.1). Catalysed by muconate cycloisomerase: Pd630_LPD06567.
3. (S)-5-Oxo-2,5-dihydrofuran-2-acetate <=> 2-Oxo-2,3-dihydrofuran-5-acetate (R06990, EC 5.3.3.4). Catalysed by muconolactone D-isomerase: Pd630_LPD06566.
4. 2-Oxo-2,3-dihydrofuran-5-acetate => 3-Oxoadipate. 2-Oxo-2,3-dihydrofuran-5-acetate + H2O <=> 3-Oxoadipate (R02991, EC 3.1.1.24). Catalysed by 3-oxoadipate enol-lactonase / 4-carboxymuconolactone decarboxylase: Pd630_LPD05453.

Reaction sequence 4
1. Toluene => Benzyl alcohol. Benzyl alcohol + 2 Oxidized ferredoxin + H2O <=> Toluene + Oxygen + 2 Reduced ferredoxin + 2 H+ (R02550, EC 1.14.13.-). Catalysed by toluene monooxygenase system protein B: Pd630_LPD03571; toluene monooxygenase system ferredoxin subunit: Pd630_LPD03570; toluene monooxygenase system protein E: Pd630_LPD03568; toluene monooxygenase electron transfer component: Pd630_LPD03567.
2. Benzyl alcohol => Benzaldehyde. Benzyl alcohol + NAD+ <=> Benzaldehyde + NADH + H+ (R01763, EC 1.1.1.90). Catalysed by aryl-alcohol dehydrogenase: Pd630_LPD01382, Pd630_LPD06953, Pd630_LPD07543.
3. Benzaldehyde => Benzoate. Benzaldehyde + NAD+ + H2O <=> Benzoate + NADH + H+ (R01419, EC 1.2.1.28). Catalysed by benzaldehyde dehydrogenase (NAD): Pd630_LPD06893.

Reaction sequence 5 (genes listed for only part of it)
1. p-Xylene => 4-Methylbenzyl alcohol. Reaction R05288. No gene is listed for this step.
2. 4-Methylbenzyl alcohol => p-Tolualdehyde. 4-Methylbenzyl alcohol + NAD+ <=> p-Tolualdehyde + NADH + H+ (R05282, EC 1.1.1.90). Catalysed by aryl-alcohol dehydrogenase: Pd630_LPD01382, Pd630_LPD06953, Pd630_LPD07543.
3. p-Tolualdehyde => Toluate. p-Tolualdehyde + NADP+ + H2O <=> Toluate + NADPH + H+ (R05289, EC 1.2.1.28). Catalysed by benzaldehyde dehydrogenase (NAD): Pd630_LPD06893.
4. New starting compound: o-Xylene => 2-Methylbenzyl alcohol. Reaction R05442. No gene is listed for this step.
5. 2-Methylbenzyl alcohol => 2-Methylbenzaldehyde. 2-Methylbenzyl alcohol + NAD+ <=> 2-Methylbenzaldehyde + NADH + H+ (R05348, EC 1.1.1.90). Catalysed by aryl-alcohol dehydrogenase: Pd630_LPD01382, Pd630_LPD06953, Pd630_LPD07543.
6. 2-Methylbenzaldehyde => o-Toluate. 2-Methylbenzaldehyde + NADP+ + H2O <=> o-Toluate + NADPH + H+ (R05663, EC 1.2.1.28). Catalysed by benzaldehyde dehydrogenase (NAD): Pd630_LPD06893.
7. New starting compound: m-Xylene => 3-Methylbenzyl alcohol. Reaction R05443. No gene is listed for this step.
8. 3-Methylbenzyl alcohol => 3-Methylbenzaldehyde. 3-Methylbenzyl alcohol + NAD+ <=> 3-Methylbenzaldehyde + NADH + H+ (R05347, EC 1.1.1.90). Catalysed by aryl-alcohol dehydrogenase: Pd630_LPD01382, Pd630_LPD06953, Pd630_LPD07543.
9. 3-Methylbenzaldehyde => m-Methylbenzoate. 3-Methylbenzaldehyde + NADP+ + H2O <=> m-Methylbenzoate + NADPH + H+ (R05664, EC 1.2.1.28). Catalysed by benzaldehyde dehydrogenase (NAD): Pd630_LPD06893.

Further reactions
  2-Hydroxymuconate <=> gamma-Oxalocrotonate (R03966, EC 5.3.2.6). Catalysed by 4-oxalocrotonate tautomerase: Pd630_LPD05113, Pd630_LPD07052.
  2-Hydroxymuconate semialdehyde => 2-Hydroxy-2,4-pentadienoate. 2-Hydroxy-2,4-pentadienoate + Formate <=> 2-Hydroxymuconate semialdehyde + H2O (R02604, EC 3.7.1.9). Catalysed by 2-hydroxymuconate-semialdehyde hydrolase: Pd630_LPD12026.
  2-Hydroxy-5-methyl-cis,cis-muconate <=> 2-Oxo-5-methyl-cis-muconate (R05389, EC 5.3.2.6). Catalysed by 4-oxalocrotonate tautomerase: Pd630_LPD05113, Pd630_LPD07052.
  2-Hydroxy-5-methyl-cis,cis-muconic semialdehyde => 2-Hydroxy-cis-hex-2,4-dienoate. 2-Hydroxy-5-methyl-cis,cis-muconic semialdehyde + H2O <=> Formate + 2-Hydroxy-cis-hex-2,4-dienoate (R05865, EC 3.7.1.9). Catalysed by 2-hydroxymuconate-semialdehyde hydrolase: Pd630_LPD12026.
  2-Hydroxycyclohexane-1-carbonyl-CoA => 2-Oxocyclohexane-1-carbonyl-CoA. 2-Hydroxycyclohexane-1-carbonyl-CoA + NAD+ <=> 2-Oxocyclohexane-1-carbonyl-CoA + NADH + H+ (R05582, EC 1.1.1.-). Catalysed by 2-hydroxycyclohexanecarboxyl-CoA dehydrogenase: Pd630_LPD04498, Pd630_LPD06857, Pd630_LPD06919, Pd630_LPD06932, Pd630_LPD06961, Pd630_LPD07107, Pd630_LPD07250, Pd630_LPD07715, Pd630_LPD16149.
  2-Oxocyclohexane-1-carbonyl-CoA => Pimeloyl-CoA. 2-Oxocyclohexane-1-carbonyl-CoA + H2O <=> Pimeloyl-CoA (R05592, EC 3.1.2.-). Catalysed by 2-ketocyclohexanecarboxyl-CoA hydrolase: Pd630_LPD06914.
  Succinate + 2-Hydroxy-2,4-pentadienoate => 2-Hydroxy-6-oxonona-2,4-diene-1,9-dioate. 2-Hydroxy-2,4-pentadienoate + Succinate <=> 2-Hydroxy-6-oxonona-2,4-diene-1,9-dioate + H2O (R02603, EC 3.7.1.14). Catalysed by 2-hydroxy-6-oxonona-2,4-dienedioate hydrolase: Pd630_LPD12040, Pd630_LPD12045.
  4-Methylcatechol => 3-Methyl-cis,cis-hexadienedioate. 4-Methylcatechol + Oxygen <=> 3-Methyl-cis,cis-hexadienedioate (R05299, EC 1.13.11.1). Catalysed by catechol 1,2-dioxygenase: Pd630_LPD06568, Pd630_LPD06742.
  3-Methyl-cis,cis-hexadienedioate <=> 3-Methylmuconolactone (R09229, EC 5.5.1.1). Catalysed by muconate cycloisomerase: Pd630_LPD06567.
  Toluate => cis-1,2-Dihydroxy-4-methylcyclohexa-3,5-diene-1-carboxylate. Toluate + Oxygen + NADPH + H+ <=> cis-1,2-Dihydroxy-4-methylcyclohexa-3,5-diene-1-carboxylate + NADP+ (R05291, EC 1.14.12.-). Catalysed by benzoate/toluate 1,2-dioxygenase subunit alpha: Pd630_LPD06580; benzoate/toluate 1,2-dioxygenase subunit beta: Pd630_LPD06581; benzoate/toluate 1,2-dioxygenase reductase component: Pd630_LPD06582.
  cis-1,2-Dihydroxy-4-methylcyclohexa-3,5-diene-1-carboxylate => 4-Methylcatechol. cis-1,2-Dihydroxy-4-methylcyclohexa-3,5-diene-1-carboxylate + NADP+ <=> 4-Methylcatechol + CO2 + NADPH + H+ (R05293, EC 1.3.1.67). Catalysed by dihydroxycyclohexadiene carboxylate dehydrogenase: Pd630_LPD06583.
  3,4-Dihydroxybenzoate => 3-Carboxy-cis,cis-muconate. 3,4-Dihydroxybenzoate + Oxygen <=> 3-Carboxy-cis,cis-muconate (R01631, EC 1.13.11.3). Catalysed by protocatechuate 3,4-dioxygenase, alpha subunit: Pd630_LPD05451; protocatechuate 3,4-dioxygenase, beta subunit: Pd630_LPD05450.
  3-Carboxy-cis,cis-muconate => 2-Carboxy-2,5-dihydro-5-oxofuran-2-acetate. 2-Carboxy-2,5-dihydro-5-oxofuran-2-acetate <=> 3-Carboxy-cis,cis-muconate (R03307, EC 5.5.1.2). Catalysed by 3-carboxy-cis,cis-muconate cycloisomerase: Pd630_LPD04396, Pd630_LPD05452, Pd630_LPD07500, Pd630_LPD07934.
  2-Carboxy-2,5-dihydro-5-oxofuran-2-acetate => 2-Oxo-2,3-dihydrofuran-5-acetate. 2-Carboxy-2,5-dihydro-5-oxofuran-2-acetate <=> 2-Oxo-2,3-dihydrofuran-5-acetate + CO2 (R03470, EC 4.1.1.44). Catalysed by 4-carboxymuconolactone decarboxylase: Pd630_LPD01162, Pd630_LPD01425, Pd630_LPD04451, Pd630_LPD04487, Pd630_LPD04717, Pd630_LPD06775, Pd630_LPD07340, Pd630_LPD07362, Pd630_LPD07387, Pd630_LPD07446, Pd630_LPD07725; 3-oxoadipate enol-lactonase / 4-carboxymuconolactone decarboxylase: Pd630_LPD05453.
  4-Hydroxybenzoate => 3,4-Dihydroxybenzoate. 4-Hydroxybenzoate + Oxygen + NADPH + H+ <=> 3,4-Dihydroxybenzoate + NADP+ + H2O (R01298, EC 1.14.13.2). Catalysed by p-hydroxybenzoate 3-monooxygenase: Pd630_LPD06764.
  Benzoate => (1R,6S)-1,6-Dihydroxycyclohexa-2,4-diene-1-carboxylate. Benzoate + NADPH + H+ + Oxygen <=> (1R,6S)-1,6-Dihydroxycyclohexa-2,4-diene-1-carboxylate + NADP+ (R05622, EC 1.14.12.10). Catalysed by benzoate/toluate 1,2-dioxygenase subunit alpha: Pd630_LPD06580; benzoate/toluate 1,2-dioxygenase subunit beta: Pd630_LPD06581; benzoate/toluate 1,2-dioxygenase reductase component: Pd630_LPD06582.
  Toluene => 3-Cresol. Toluene + Oxygen + NADPH + H+ <=> 3-Cresol + NADP+ + H2O (R03562, EC 1.14.13.-). Catalysed by toluene monooxygenase system protein B: Pd630_LPD03571; toluene monooxygenase system ferredoxin subunit: Pd630_LPD03570; toluene monooxygenase system protein E: Pd630_LPD03568; toluene monooxygenase electron transfer component: Pd630_LPD03567.
  3-Hydroxybenzaldehyde => 3-Hydroxybenzoate. 3-Hydroxybenzaldehyde + NAD+ + H2O <=> 3-Hydroxybenzoate + NADH + H+ (R07667, EC 1.2.1.28). Catalysed by benzaldehyde dehydrogenase (NAD): Pd630_LPD06893.
  Toluene => 4-Cresol. Toluene + NADH + H+ + Oxygen <=> 4-Cresol + NAD+ + H2O (R05666, EC 1.14.13.236). Catalysed by toluene monooxygenase system protein B: Pd630_LPD03571; toluene monooxygenase system ferredoxin subunit: Pd630_LPD03570; toluene monooxygenase system protein E: Pd630_LPD03568; toluene monooxygenase electron transfer component: Pd630_LPD03567.
  epsilon-Caprolactone => 6-Hydroxyhexanoic acid. epsilon-Caprolactone + H2O <=> 6-Hydroxyhexanoic acid (R03751, EC 3.1.1.17, 3.1.1.83). Catalysed by gluconolactonase: Pd630_LPD07055; epsilon-lactone hydrolase: Pd630_LPD02644.
  Adipate semialdehyde => Adipate. Adipate semialdehyde + NADP+ + H2O <=> Adipate + NADPH + H+ (R05099, EC 1.2.1.4). Catalysed by NADP-dependent aldehyde dehydrogenase: Pd630_LPD01864, Pd630_LPD07647.
  4-Hydroxyphenylacetate => 3,4-Dihydroxyphenylacetate. 4-Hydroxyphenylacetate + Oxygen + NADH + H+ <=> 3,4-Dihydroxyphenylacetate + NAD+ + H2O (R02698, EC 1.14.14.9). Catalysed by 4-hydroxyphenylacetate 3-monooxygenase: Pd630_LPD00219, Pd630_LPD05941, Pd630_LPD06576, Pd630_LPD06741; flavin reductase (NADH): Pd630_LPD07010.
  3,4-Dihydroxy-9,10-secoandrosta-1,3,5(10)-triene-9,17-dione => 3-Hydroxy-5,9,17-trioxo-4,5:9,10-disecoandrosta-1(10),2-dien-4-oate. 3,4-Dihydroxy-9,10-secoandrosta-1,3,5(10)-triene-9,17-dione + Oxygen <=> 3-Hydroxy-5,9,17-trioxo-4,5:9,10-disecoandrosta-1(10),2-dien-4-oate (R04597, EC 1.13.11.25). Catalysed by 3,4-dihydroxy-9,10-secoandrosta-1,3,5(10)-triene-9,17-dione 4,5-dioxygenase: Pd630_LPD00993, Pd630_LPD02422, Pd630_LPD06714.
  3-Hydroxy-5,9,17-trioxo-4,5:9,10-disecoandrosta-1(10),2-dien-4-oate => 3-[(3aS,4S,7aS)-7a-Methyl-1,5-dioxo-octahydro-1H-inden-4-yl]propanoate. 3-Hydroxy-5,9,17-trioxo-4,5:9,10-disecoandrosta-1(10),2-dien-4-oate + H2O <=> 3-[(3aS,4S,7aS)-7a-Methyl-1,5-dioxo-octahydro-1H-inden-4-yl]propanoate + (2Z,4Z)-2-Hydroxyhexa-2,4-dienoate (R09883, EC 3.7.1.17). Catalysed by 4,5:9,10-diseco-3-hydroxy-5,9,17-trioxoandrosta-1(10),2-diene-4-oate hydrolase: Pd630_LPD00992.
  2-Hydroxy-6-oxoocta-2,4,7-trienoate => Acrylic acid + 2-Hydroxy-2,4-pentadienoate. 2-Hydroxy-6-oxoocta-2,4,7-trienoate + H2O <=> 2-Hydroxy-2,4-pentadienoate + Acrylic acid (R05362, EC 3.7.1.9). Catalysed by 2-hydroxymuconate-semialdehyde hydrolase: Pd630_LPD12026.
  2,4-Dichlorophenol => 3,5-Dichlorocatechol. 2,4-Dichlorophenol + Oxygen + NADPH + H+ <=> 3,5-Dichlorocatechol + NADP+ + H2O (R03997, EC 1.14.13.20). Catalysed by 2,4-dichlorophenol 6-monooxygenase: Pd630_LPD12046.
  2-Chloromaleylacetate => 2-Maleylacetate. 2-Chloromaleylacetate + NADH <=> 2-Maleylacetate + NAD+ + Cl- (R05355, EC 1.3.1.32). Catalysed by maleylacetate reductase: Pd630_LPD13004.
  4-Chlorophenol => 4-Chlorocatechol. 4-Chlorophenol + Oxygen + NADPH + H+ <=> 4-Chlorocatechol + NADP+ + H2O (R05441, EC 1.14.13.20). Catalysed by 2,4-dichlorophenol 6-monooxygenase: Pd630_LPD12046.
  (4R,7R)-4-Isopropenyl-7-methyl-2-oxo-oxepanone => (3R)-6-Hydroxy-3-isopropenyl-heptanoate. (4R,7R)-4-Isopropenyl-7-methyl-2-oxo-oxepanone + H2O <=> (3R)-6-Hydroxy-3-isopropenyl-heptanoate (R06390, EC 3.1.1.83). Catalysed by epsilon-lactone hydrolase: Pd630_LPD02644.
  3-(3-Hydroxyphenyl)propanoic acid => 3-(2,3-Dihydroxyphenyl)propanoate. 3-(3-Hydroxyphenyl)propanoic acid + Oxygen + NADH + H+ <=> 3-(2,3-Dihydroxyphenyl)propanoate + H2O + NAD+ (R06786, EC 1.14.13.127). Catalysed by 3-(3-hydroxy-phenyl)propionate hydroxylase: Pd630_LPD00132, Pd630_LPD06016, Pd630_LPD07937.
  3-(2,3-Dihydroxyphenyl)propanoate => 2-Hydroxy-6-oxonona-2,4-diene-1,9-dioate. 3-(2,3-Dihydroxyphenyl)propanoate + Oxygen <=> 2-Hydroxy-6-oxonona-2,4-diene-1,9-dioate (R04376, EC 1.13.11.16). Catalysed by 2,3-dihydroxyphenylpropionate 1,2-dioxygenase: Pd630_LPD12024, Pd630_LPD12044.
  Phenylpropanoate => cis-3-(Carboxy-ethyl)-3,5-cyclo-hexadiene-1,2-diol. Phenylpropanoate + Oxygen + NADH + H+ <=> cis-3-(Carboxy-ethyl)-3,5-cyclo-hexadiene-1,2-diol + NAD+ (R06782, EC 1.14.12.19). Catalysed by 3-phenylpropionate/trans-cinnamate dioxygenase ferredoxin reductase component: Pd630_LPD00822, Pd630_LPD05499, Pd630_LPD05971, Pd630_LPD06762, Pd630_LPD06952, Pd630_LPD07732; 3-phenylpropionate/trans-cinnamate dioxygenase ferredoxin component: Pd630_LPD00824, Pd630_LPD05970.
  1-Hydroxymethylnaphthalene => 1-Naphthaldehyde. 1-Hydroxymethylnaphthalene + NAD+ <=> 1-Naphthaldehyde + NADH + H+ (R06917, EC 1.1.1.1). Catalysed by S-(hydroxymethyl)glutathione dehydrogenase / alcohol dehydrogenase: Pd630_LPD04269, Pd630_LPD05306; alcohol dehydrogenase, propanol-preferring: Pd630_LPD01266, Pd630_LPD06332, Pd630_LPD07723.
  (2-Naphthyl)methanol => 2-Naphthaldehyde. (2-Naphthyl)methanol + NAD+ <=> 2-Naphthaldehyde + NADH + H+ (R06927, EC 1.1.1.1). Catalysed by S-(hydroxymethyl)glutathione dehydrogenase / alcohol dehydrogenase: Pd630_LPD04269, Pd630_LPD05306; alcohol dehydrogenase, propanol-preferring: Pd630_LPD01266, Pd630_LPD06332, Pd630_LPD07723.
  2-Bromomaleylacetate => 2-Maleylacetate. 2-Bromomaleylacetate + NADH + H+ <=> 2-Maleylacetate + NAD+ + Bromide (R07781, EC 1.3.1.32). Catalysed by maleylacetate reductase: Pd630_LPD13004.
  2-Fluorobenzoate => 6-Fluorocyclohexadiene-cis,cis-1,2-diol-1-carboxylate. 2-Fluorobenzoate + NADH + H+ + Oxygen <=> 6-Fluorocyclohexadiene-cis,cis-1,2-diol-1-carboxylate + NAD+ (R08101, EC 1.14.12.10). Catalysed by benzoate/toluate 1,2-dioxygenase subunit alpha: Pd630_LPD06580; benzoate/toluate 1,2-dioxygenase subunit beta: Pd630_LPD06581; benzoate/toluate 1,2-dioxygenase reductase component: Pd630_LPD06582.
  3-Fluorobenzoate => 5-Fluorocyclohexadiene-cis,cis-1,2-diol-1-carboxylate. 3-Fluorobenzoate + NADH + H+ + Oxygen <=> 5-Fluorocyclohexadiene-cis,cis-1,2-diol-1-carboxylate + NAD+ (R08109, EC 1.14.12.10). Catalysed by benzoate/toluate 1,2-dioxygenase subunit alpha: Pd630_LPD06580; benzoate/toluate 1,2-dioxygenase subunit beta: Pd630_LPD06581; benzoate/toluate 1,2-dioxygenase reductase component: Pd630_LPD06582.
  5-Fluorocyclohexadiene-cis,cis-1,2-diol-1-carboxylate => 4-Fluorocatechol. 5-Fluorocyclohexadiene-cis,cis-1,2-diol-1-carboxylate + NAD+ <=> 4-Fluorocatechol + NADH + CO2 + H+ (R08112, EC 1.3.1.25). Catalysed by dihydroxycyclohexadiene carboxylate dehydrogenase: Pd630_LPD06583.
  4-Fluorobenzoate => 4-Fluorocyclohexadiene-cis,cis-1,2-diol-1-carboxylate. 4-Fluorobenzoate + NADH + H+ + Oxygen <=> 4-Fluorocyclohexadiene-cis,cis-1,2-diol-1-carboxylate + NAD+ (R08110, EC 1.14.12.10). Catalysed by benzoate/toluate 1,2-dioxygenase subunit alpha: Pd630_LPD06580; benzoate/toluate 1,2-dioxygenase subunit beta: Pd630_LPD06581; benzoate/toluate 1,2-dioxygenase reductase component: Pd630_LPD06582.
  4-Fluorocyclohexadiene-cis,cis-1,2-diol-1-carboxylate => 4-Fluorocatechol. 4-Fluorocyclohexadiene-cis,cis-1,2-diol-1-carboxylate + NAD+ <=> 4-Fluorocatechol + NADH + CO2 + H+ (R08113, EC 1.3.1.25). Catalysed by dihydroxycyclohexadiene carboxylate dehydrogenase: Pd630_LPD06583.

This pathway is Degradation of aromatic compounds - Rhodococcus opacus PD630.
KEGG pathway roa01220
Class: Pathway map

Modules complete in this genome
  Trans-cinnamate degradation, trans-cinnamate => acetyl-CoA (M00545)
  Toluene degradation, toluene => benzoate (M00538)
  Benzoate degradation, benzoate => catechol / methylbenzoate => methylcatechol (M00551)
  Catechol ortho-cleavage, catechol => 3-oxoadipate (M00568)
